ArabidopsisCoreModel (emilpaulitz/PCM), a genome-scale metabolic model of Arabidopsis thaliana: subsystems with one or two reactions (part 2 of 4)

Oxidative phosphate pentose cycle,MetaCyc:Calvin-Benson-Bassham cycle,MetaCyc:Rubisco shunt,MetaCyc:pentose phosphate pathway (non-oxidative branch) I,Pentose phosphate pathway
1. D-Ribulose-5-phosphate 3-epimerase, EC 5.1.3.1
   Ribulose 5-phosphate ⇌ Xylulose 5-phosphate  (chloroplast)
   Genes: RPE [At5g61410]

fatty acid synthesis,Fatty acid metabolism
1. malonyl-CoA:[acyl-carrier-protein] S-malonyltransferase, EC 2.3.1.39, 2.3.1.85, 2.3.1.86, 2.3.1.-
   Acyl-carrier protein + [FA0705] CoA 3:1;O2 [Malonyl-Coenzyme A] ⇌ Malonyl-acyl-carrier-protein + CoA  (chloroplast)
   Genes: EMB3147 [At2g30200]

Glycine, serine and threonine metabolism,Cysteine and methionine metabolism,Lysine biosynthesis,
1. L-Homoserine:NAD+ oxidoreductase, EC 1.1.1.3
   NAD+ + Homoserine ⇌ H+ + NADH + Aspartate 4-semialdehyde  (chloroplast)
   Genes: AK-HSDH I [At1g31230] or AK-HSDH II [At4g19710]

Glycine, serine and threonine metabolism,Cysteine and methionine metabolism,Lysine biosynthesis
1. L-homoserine:NADP+ oxidoreductase, EC 1.1.1.3
   NADP+ + Homoserine ⇌ H+ + NADPH + Aspartate 4-semialdehyde  (chloroplast)
   Genes: AK-HSDH I [At1g31230] or AK-HSDH II [At4g19710]

Shikimate Pathway,MetaCyc:3-dehydroquinate biosynthesis I
1. Phosphoenolpyruvate:D-erythrose-4-phosphate C-(1-carboxyvinyl)transferase (phosphate hydrolysing, 2-carboxy-2-oxoethyl-forming), EC 2.5.1.54
   H2O + Phosphoenolpyruvate + Erythrose 4-phosphate ⇌ Orthophosphate + 3-Deoxy-D-arabino-heptulosonate-7-phosphate  (chloroplast)
   Genes: AT1G22410 [At1g22410] or DHS2 [At4g33510] or DHS1 [At4g39980]
2. 2-Dehydro-3-deoxy-D-arabino-heptonate 7-phosphate phosphate-lyase (cyclyzing), EC 4.2.3.4
   3-Deoxy-D-arabino-heptulosonate-7-phosphate → Orthophosphate + 3-Dehydroquinate  (chloroplast)
   Genes: AT5G66120 [At5g66120]

Glyoxylate and dicarboxylate metabolism,2-Oxocarboxylic acid metabolism
1. isocitrate hydro-lyase (cis-aconitate-forming), EC 4.2.1.3
   Isocitrate ⇌ H2O + cis-Aconitate  (chloroplast)
   Genes: ACO3 [At2g05710] or ACO2 [At4g26970] or ACO1 [At4g35830]

Valine, leucine and isoleucine biosynthesis,2-Oxocarboxylic acid metabolism,Valine, leucine and isoleucine degradation,Glucosinolate biosynthesis,MetaCyc:L-isoleucine degradation I,MetaCyc:L-isoleucine biosynthesis I (from threonine)
1. L-Isoleucine:2-oxoglutarate aminotransferase, EC 2.6.1.42
   H+ + 2-Oxoglutarate + L-Isoleucine ⇌ L-Glutamate + (S)-3-Methyl-2-oxopentanoic acid  (chloroplast)
   Genes: BCAT3 [At3g49680] or ATBCAT-5 [At5g65780]

Arginine and proline metabolism,2-Oxocarboxylic acid metabolism,MetaCyc:L-arginine biosynthesis II (acetyl cycle)
1. N2-Acetyl-L-ornithine:L-glutamate N-acetyltransferase, EC 2.3.1.35
   H+ + L-Glutamate + N-Acetylornithine → L-Ornithine + N-Acetyl-L-glutamate  (chloroplast)
   Genes: AT2G37500 [At2g37500]

Glycine, serine and threonine metabolism,Phenylalanine, tyrosine and tryptophan biosynthesis,
1. L-serine hydro-lyase [adding 1-C-(indol-3-yl)glycerol 3-phosphate; L-tryptophan and glyceraldehyde-3-phosphate-forming], EC 4.2.1.20
   L-Serine + Indoleglycerol phosphate → H2O + 2 H+ + D-Glyceraldehyde 3-phosphate + L-Tryptophan  (chloroplast)
   Genes: (TSA1 [At3g54640] and TSB2 [At4g27070]) or (TSA1 [At3g54640] and TSB1 [At5g54810])

Lysine biosynthesis,MetaCyc:L-lysine biosynthesis VI
1. LL-2,6-Diaminoheptanedioate 2-epimerase, EC 5.1.1.7
   Diaminopimelate ⇌ meso-Diaminopimelate  (chloroplast)
   Genes: AT3G53580 [At3g53580]
2. LL-2,6-diaminoheptanedioate:2-oxoglutarate aminotransferase, EC 2.6.1.83
   2-Oxoglutarate + Diaminopimelate ⇌ H2O + H+ + L-Glutamate + 2,3,4,5-Tetrahydrodipicolinate  (chloroplast)
   Genes: AGD2 [At4g33680]

Oxidative phosphate pentose cycle
1. beta-D-glucose-6-phosphate:NADP+ 1-oxoreductase, EC 1.1.1.49
   D-Glucose 6-phosphate + NADP+ → H+ + NADPH + Glucono-delta-lactone-6-phosphate  (chloroplast)
   Genes: G6PD4 [At1g09420] or G6PD3 [At1g24280] or G6PD2 [At5g13110] or G6PD1 [At5g35790]

Oxidative phosphate pentose cycle,
1. alpha-D-Glucose 6-phosphate ketol-isomerase, EC 5.3.1.9, 5.1.3.15
   alpha-D-Glucose 6-phosphate ⇌ 2 H+ + D-Glucose 6-phosphate  (chloroplast)
   Genes: PGI1 [At4g24620]

Oxidative phosphate pentose cycle,MetaCyc:sucrose biosynthesis I (from photosynthesis),MetaCyc:glycolysis I (from glucose 6-phosphate),MetaCyc:sucrose biosynthesis II,MetaCyc:GDP-mannose biosynthesis,MetaCyc:UDP-N-acetyl-D-glucosamine biosynthesis II,MetaCyc:gluconeogenesis I,MetaCyc:starch biosynthesis,MetaCyc:sucrose degradation II (sucrose synthase),MetaCyc:sucrose degradation III (sucrose invertase),Starch and sucrose metabolism
1. alpha-D-Glucose 6-phosphate ketol-isomerase, EC 5.3.1.9
   alpha-D-Glucose 6-phosphate ⇌ D-Fructose 6-phosphate  (chloroplast)
   Genes: PGI1 [At4g24620]

MetaCyc:L-valine biosynthesis
1. 2,3-Dihydroxy-3-methylbutanoate:NADP+ oxidoreductase (isomerizing), EC 1.1.1.86
   H+ + 2-Acetolactate + NADPH ⇌ NADP+ + (R)-2,3-dihydroxy-3-methylbutanoate  (chloroplast)
   Genes: AT3G58610 [At3g58610]

Shikimate Pathway,MetaCyc:chorismate biosynthesis from 3-dehydroquinate,MetaCyc:gallate biosynthesis
1. 3-dehydroquinate hydro-lyase, EC 4.2.1.10
   3-Dehydroquinate ⇌ H2O + 3-Dehydroshikimate  (chloroplast)
   Genes: MEE32 [At3g06350]

Arginine and proline metabolism,MetaCyc:L-citrulline biosynthesis,MetaCyc:L-arginine degradation VI (arginase 2 pathway),MetaCyc:L-proline biosynthesis I (from L-glutamate),MetaCyc:L-proline degradation I,MetaCyc:L-Ndelta-acetylornithine biosynthesis,MetaCyc:L-proline biosynthesis III (from L-ornithine)
1. (spontaneous)
   L-glutamic ⇌ H2O + H+ + 1-Pyrroline-5-carboxylate  (chloroplast)

Selenocompound metabolism,MetaCyc:seleno-amino acid biosynthesis (plants)
1. O3-Acetyl-L-serine acetate-lyase (adding hydrogen sulfide), EC 2.5.1.47
   O-Acetyl-L-serine + Hydrogen selenide → H+ + Acetate + L-Selenocysteine  (chloroplast)
   Genes: OASB [At2g43750] or CS26 [At3g03630]
2. selenocystathionine L-homocysteine-lyase (deaminating), EC 4.4.1.13
   H2O + L-Selenocystathionine → Pyruvate + Ammonia + Selenohomocysteine  (chloroplast)
   Genes: CBL [At3g57050]

Carotenoid metabolism,MetaCyc:beta-carotene biosynthesis
1. carotenoid beta-end group lyase (decyclizing), EC 5.5.1.19
   Lycopene → gamma-carotene  (chloroplast)
   Genes: LYC [At3g10230]
2. carotenoid beta-end group lyase (decyclizing), EC 5.5.1.19
   gamma-carotene → beta-Carotene  (chloroplast)
   Genes: LYC [At3g10230]

Lysine biosynthesis
1. 2,3,4,5-tetrahydrodipicolinate:NAD+ 4-oxidoreductase, EC 1.17.1.8
   H2O + NAD+ + 2,3,4,5-Tetrahydrodipicolinate ⇌ H+ + NADH + (2S,4S)-4-Hydroxy-2,3,4,5-tetrahydrodipicolinate  (chloroplast)
   Genes: AT2G44040 [At2g44040] or AT3G59890 [At3g59890]
2. 2,3,4,5-tetrahydrodipicolinate:NADP+ 4-oxidoreductase, EC 1.17.1.8
   H2O + NADP+ + 2,3,4,5-Tetrahydrodipicolinate ⇌ H+ + NADPH + (2S,4S)-4-Hydroxy-2,3,4,5-tetrahydrodipicolinate  (chloroplast)
   Genes: AT2G44040 [At2g44040] or AT3G59890 [At3g59890]

Cysteine and methionine metabolism,MetaCyc:L-methionine biosynthesis II,MetaCyc:S-adenosyl-L-methionine salvage II
1. 5-Methyltetrahydropteroyltri-L-glutamate:L-homocysteine S-methyltransferase, EC 2.1.1.14
   L-Homocysteine + 5-Methyltetrahydropteroyltri-L-glutamate → L-Methionine + Tetrahydropteroyltri-L-glutamate  (chloroplast)
   Genes: MS2 [At3g03780] or ATMS1 [At5g17920] or MS3 [At5g20980]

Pantothenate and CoA biosynthesis,MetaCyc:L-valine biosynthesis
1. (R)-2,3-dihydroxy-3-methylbutanoate:NADP+ oxidoreductase (isomerizing), EC 1.1.1.86
   NADP+ + (R)-2,3-dihydroxy-3-methylbutanoate ⇌ H+ + 2-Acetolactate + NADPH  (chloroplast)
   Genes: AT3G58610 [At3g58610]

Valine, leucine and isoleucine biosynthesis,2-Oxocarboxylic acid metabolism
1. (R)-2,3-Dihydroxy-3-methylbutanoate:NADP+ oxidoreductase (isomerizing), EC 1.1.1.86
   NADP+ + (R)-2,3-dihydroxy-3-methylbutanoate ⇌ H+ + NADPH + 3-Hydroxy-3-methyl-2-oxobutanoic acid  (chloroplast)
   Genes: AT3G58610 [At3g58610]
2. (R)-2,3-Dihydroxy-3-methylpentanoate:NADP+ oxidoreductase (isomerizing), EC 1.1.1.86
   NADP+ + (R)-2,3-Dihydroxy-3-methylpentanoate ⇌ H+ + NADPH + (R)-3-Hydroxy-3-methyl-2-oxopentanoate  (chloroplast)
   Genes: AT3G58610 [At3g58610]

Valine, leucine and isoleucine biosynthesis,Pantothenate and CoA biosynthesis,2-Oxocarboxylic acid metabolism,MetaCyc:L-valine biosynthesis
1. (R)-2,3-Dihydroxy-3-methylbutanoate hydro-lyase, EC 4.2.1.9
   (R)-2,3-dihydroxy-3-methylbutanoate ⇌ H2O + 3-Methyl-2-oxobutanoate  (chloroplast)
   Genes: AT3G23940 [At3g23940]

Valine, leucine and isoleucine biosynthesis,2-Oxocarboxylic acid metabolism,
1. (S)-2-Aceto-2-hydroxybutanoate:NADP+ oxidoreductase (isomerizing), EC 1.1.1.86
   (S)-2-Aceto-2-hydroxybutanoate ⇌ (R)-3-Hydroxy-3-methyl-2-oxopentanoate  (chloroplast)
   Genes: AT3G58610 [At3g58610]

Valine, leucine and isoleucine biosynthesis,2-Oxocarboxylic acid metabolism,MetaCyc:L-isoleucine biosynthesis I (from threonine)
1. (R)-2,3-Dihydroxy-3-methylpentanoate hydro-lyase, EC 4.2.1.9
   (R)-2,3-Dihydroxy-3-methylpentanoate → H2O + (S)-3-Methyl-2-oxopentanoic acid  (chloroplast)
   Genes: AT3G23940 [At3g23940]
2. pyruvate:2-oxobutanoate acetaldehydetransferase (decarboxylating), EC 2.2.1.6
   2 H+ + Pyruvate + 2-Oxobutanoate → CO2 + (S)-2-Aceto-2-hydroxybutanoate  (chloroplast)
   Genes: CSR1 [At3g48560]

terpenoid backbone biosynthesis,MetaCyc:methylerythritol phosphate pathway I,MetaCyc:methylerythritol phosphate pathway II
1. 2-Phospho-4-(cytidine 5'-diphospho)-2-C-methyl-D-erythritol CMP-lyase (cyclizing), EC 4.6.1.12
   2-Phospho-4-cytidine_5-diphospho-2-C-methyl-D-erythritol → Cytidine 5-monophosphate + 2-C-Methyl-D-erythritol 2 4-cyclodiphosphate  (chloroplast)
   Genes: ISPF [At1g63970]

terpenoid backbone biosynthesis,MetaCyc:methylerythritol phosphate pathway II
1. isopentenyl-diphosphate:ferredoxin oxidoreductase, EC 1.17.7.4
   2 H+ + 2 Reduced ferredoxin + [PR0101] 1-Hydroxy-2-methyl-2-butenyl_4-diphosphate → H2O + 2 Oxidized ferredoxin + [PR0101] Isopentenyl_diphosphate  (chloroplast)
   Genes: HDR [At4g34350]
2. dimethylallyl diphosphate:ferredoxin oxidoreductase, EC 1.17.7.4
   2 H+ + 2 Reduced ferredoxin + [PR0101] 1-Hydroxy-2-methyl-2-butenyl_4-diphosphate → H2O + 2 Oxidized ferredoxin + Dimethylallyl_diphosphate  (chloroplast)
   Genes: HDR [At4g34350]

Carotenoid metabolism,MetaCyc:violaxanthin, antheraxanthin and zeaxanthin interconversion
1. zeaxanthin,NADH:oxygen oxidoreductase, EC 1.14.15.21
   2 H+ + O2 + 2 Reduced ferredoxin + Zeaxanthin → H2O + 2 Oxidized ferredoxin + Antheraxanthin  (chloroplast)
   Genes: ABA1 [At5g67030]
2. zeaxanthin,NADH:oxygen oxidoreductase, EC 1.14.15.21
   2 H+ + O2 + 2 Reduced ferredoxin + Antheraxanthin → H2O + 2 Oxidized ferredoxin + Violaxanthin  (chloroplast)
   Genes: ABA1 [At5g67030]

ABA precursors,MetaCyc:neoxanthin biosynthesis
1. violaxanthin-neoxanthin isomerase (epoxide-opening), EC 5.3.99.9
   Violaxanthin ⇌ neoxanthin  (chloroplast)
2. rxn04758, EC 1.14.15.24
   neoxanthin ⇌ 9'-cis-Neoxanthin  (chloroplast)
   Genes: BETA-OHASE 1 [At4g25700] or BETA-OHASE 2 [At5g52570]

ABA precursors,MetaCyc:abscisic acid biosynthesis
1. 9'-cis-Neoxanthin:9-cis-epoxycarotenoid dioxygenase, EC 1.13.11.51
   O2 + 9'-cis-Neoxanthin ⇌ Xanthoxin + C25-Allenic-apo-aldehyde  (chloroplast)
   Genes: NCED3 [At3g14440] or NCED2 [At4g18350]

Thiamine metabolism
1. L-cysteine:[enzyme]-cysteine sulfurtransferase, EC 2.8.1.7
   L-Cysteine + [Enzyme]-cysteine ⇌ L-Alanine + [Enzyme]-S-sulfanylcysteine  (chloroplast)
   Genes: CPNIFS [At1g08490]
2. thiamin diphosphate phosphohydrolase, EC 3.6.1.15
   H2O + ThPP, Thiamine pyrophosphate ⇌ H+ + Orthophosphate + Thiamin monophosphate  (chloroplast)
   Note: Enzyme unknown. Rxn required for thiamine metabolism

Carotenoid metabolism,MetaCyc:zeaxanthin biosynthesis
1. beta-carotene,reduced ferredoxin [iron-sulfur] cluster:oxygen 3-oxidoreductase, EC 1.14.15.24
   2 H+ + O2 + 2 Reduced ferredoxin + beta-Carotene → H2O + 2 Oxidized ferredoxin + beta-Cryptoxanthin  (chloroplast)
   Genes: BETA-OHASE 1 [At4g25700] or BETA-OHASE 2 [At5g52570]
2. beta-cryptoxanthin,reduced ferredoxin [iron-sulfur] cluster:oxygen 3-oxidoreductase, EC 1.14.15.24
   2 H+ + O2 + 2 Reduced ferredoxin + beta-Cryptoxanthin → H2O + 2 Oxidized ferredoxin + Zeaxanthin  (chloroplast)
   Genes: BETA-OHASE 1 [At4g25700] or BETA-OHASE 2 [At5g52570]

MetaCyc:urea cycle
1. rxn07456, EC 6.3.5.5
   2 ATP + Ammonia + Bicarbonate → 2 H+ + 2 ADP + Orthophosphate + Carbamoyl phosphate  (chloroplast)
   Genes: CARB [At1g29900] or CARA [At3g27740]

Lightreactions
1. Plastoquinol:oxidized-plastocyanin oxidoreductase, EC 7.1.1.6
   2 H+ [chloroplast] + 2 Oxidized plastocyanin [chloroplast] + Plastoquinol-9 [chloroplast] → 2 Reduced plastocyanin [chloroplast] + Plastoquinone-9 [chloroplast] + 4 H+ [thylakoidLumen]
   Genes: PETC [At4g03280]
2. ferredoxin---quinone oxidoreductase (H+-translocating); NDH-1L complex; 7.1.1.10, EC 7.1.1.-
   6 H+ [chloroplast] + 2 Reduced ferredoxin [chloroplast] + Plastoquinone-9 [chloroplast] → 2 Oxidized ferredoxin [chloroplast] + Plastoquinol-9 [chloroplast] + 4 H+ [thylakoidLumen]
   Genes: ndhJ [AtCg00420] or ndhK [AtCg00430] or ndhC [AtCg00440] or AtCg00890 or ndhF [AtCg01010] or ndhD [AtCg01050] or ndhE [AtCg01070] or ndhG [AtCg01080] or ndhI [AtCg01090] or ndhA [AtCg01100] or ndhH [AtCg01110] or AtCg01250 or PnsL2 [At1g14150] or PnsB1 [At1g15980] or PnsB4 [At1g18730] or NdhL [At1g70760] or NdhO [At1g74880] or PnsL1 [At2g39470] or PnsL3 [At3g01440] or PnsB3 [At3g16250] or NdhM [At4g37925] or PnsL4 [At4g39710] or Pnsl5 [At5g13120] or PnsB5 [At5g43750] or NdhN [At5g58260]
   Note: 10.7554/eLife.49305

Oxidative phosphate pentose cycle,MetaCyc:Rubisco shunt,MetaCyc:pentose phosphate pathway (non-oxidative branch) I,Pentose phosphate pathway
1. sedoheptulose-7-phosphate:D-glyceraldehyde-3-phosphate glyceronetransferase, EC 2.2.1.2
   2 H+ + D-Glyceraldehyde 3-phosphate + Sedoheptulose 7-phosphate ⇌ D-Fructose 6-phosphate + Erythrose 4-phosphate  (chloroplast)
   Genes: TRA2 [At5g13420]

Starch and sucrose metabolism,MetaCyc:glucose and glucose-1-phosphate degradation,MetaCyc:sucrose biosynthesis II,MetaCyc:D-galactose degradation I (Leloir pathway),MetaCyc:GDP-alpha-D-glucose biosynthesis,MetaCyc:dTDP-beta-L-rhamnose biosynthesis,MetaCyc:UDP-alpha-D-glucose biosynthesis,MetaCyc:starch biosynthesis,MetaCyc:sucrose degradation II (sucrose synthase),Starch and sucrose metabolism
1. alpha-D-glucose 1,6-phosphomutase, EC 5.4.2.2
   2 H+ + Glucose 1-phosphate ⇌ D-Glucose 6-phosphate  (chloroplast)
   Genes: PGM [At5g51820]

Water-water cycle,MetaCyc:ascorbate glutathione cycle
1. L-ascorbate peroxidase, EC 1.11.1.11
   2 Ascorbate + Hydrogen peroxide → 2 H2O + 2 Monodehydroascorbate  (chloroplast)
   Genes: TAPX [At1g77490] or SAPX [At4g08390]

Nitrogen metabolism,MetaCyc:cyanate degradation,MetaCyc:CO2 fixation into oxaloacetate (anaplerotic)
1. carbonate hydro-lyase (carbon-dioxide-forming), EC 4.2.1.1
   H+ + Bicarbonate ⇌ H2O + CO2  (chloroplast)
   Genes: CA1 [At3g01500] or BCA5 [At4g33580] or CA2 [At5g14740]

photorespiration,transport
1. glycolate transporter
   Glycolate [chloroplast] ⇌ Glycolate [cytosol]
2. glycerate transporter
   Glycerate [chloroplast] ⇌ Glycerate [cytosol]

MetaCyc:L-phenylalanine biosynthesis II,Phenylalanine, tyrosine and tryptophan biosynthesis
1. AGN dehydratase, EC 4.2.1.91
   H+ + Arogenate → H2O + CO2 + L-Phenylalanine  (chloroplast)
   Genes: ADT6 [At1g08250] or ADT1 [At1g11790] or PD1 [At2g27820] or ADT2 [At3g07630] or ADT4 [At3g44720] or ADT5 [At5g22630]

IMP synthesis
1. AICAR transformylase, EC 2.1.2.3
   10-Formyltetrahydrofolate + 5-amino-1-(5-phospho-D-ribosyl)imidazole-4-carboxamide → 5,6,7,8-Tetrahydrofolate + 5-Formamidoimidazole-4-carboxamide ribotide  (chloroplast)
   Genes: AT2G35040 [At2g35040]
2. MTHF_nfgar formyltransferase, EC 2.1.2.2
   10-Formyltetrahydrofolate + 5-phosphoribosylglycineamide → H+ + 5,6,7,8-Tetrahydrofolate + 5-phosphoribosyl-formylglycinamide  (chloroplast)
   Genes: AT1G31220 [At1g31220]

Valine, leucine and isoleucine biosynthesis,
1. AL synthase, EC 2.2.1.6, 1.2.4.1
   H+ + Pyruvate + ThPP, Thiamine pyrophosphate → CO2 + 2-(alpha-Hydroxyethyl)thiamine diphosphate  (chloroplast)
   Genes: CSR1 [At3g48560]

sulfur assimilation,MetaCyc:assimilatory sulfate reduction II
1. APS reductase, EC 1.8.4.9
   2 Glutathione + Adenosine 5-phosphosulfate → 2 H+ + Adenosine 5-phosphate + Glutathione disulfide + Sulfite  (chloroplast)
   Genes: APR2 [At1g62180] or APR1 [At4g04610] or APR3 [At4g21990]

sulfur assimilation,MetaCyc:sulfate activation for sulfonation,MetaCyc:assimilatory sulfate reduction II,MetaCyc:assimilatory sulfate reduction IV
1. ATP sulfurylase, EC 2.7.7.4
   H+ + ATP + Sulfate → Diphosphate, Pyrophosphate + Adenosine 5-phosphosulfate  (chloroplast)
   Genes: APS2 [At1g19920] or APS1 [At3g22890] or APS3 [At4g14680] or APS4 [At5g43780]

UMP synthesis,Arginine and proline metabolism,MetaCyc:L-arginine biosynthesis II (acetyl cycle),MetaCyc:UMP biosynthesis I,MetaCyc:L-arginine biosynthesis I (via L-ornithine),MetaCyc:ornithine-citrulline shuttle
1. CBP synthase, EC 6.3.5.5
   H2O + 2 ATP + L-Glutamine + Bicarbonate → 2 H+ + 2 ADP + Orthophosphate + L-Glutamate + Carbamoyl phosphate  (chloroplast)
   Genes: CARB [At1g29900] and CARA [At3g27740]

Cysteine and methionine metabolism
1. CTH synthase, EC 2.5.1.48
   L-Cysteine + O-Phosphohomoserine → Orthophosphate + Cystathionine  (chloroplast)
   Genes: MTO1 [At3g01120]
2. 3-mercaptopyruvate:sulfide sulfurtransferase, EC 2.8.1.2
   Mercaptopyruvate + Thioredoxin → 2 H+ + Pyruvate + Hydrogen sulfide + Thioredoxin disulfide  (chloroplast)
   Note: Evidence and GPR from Uniprot or BRENDA

IMP synthesis,MetaCyc:5-aminoimidazole ribonucleotide biosynthesis I
1. FGAM_L-glutamate amido-ligase, EC 6.3.5.3
   H2O + ATP + L-Glutamine + 5-phosphoribosyl-formylglycinamide → H+ + ADP + Orthophosphate + L-Glutamate + 5-phosphoribosyl-N-formyl glycineamidine  (chloroplast)
   Genes: PUR4 [At1g74260]
2. PRAM_GAR lygase, EC 6.3.4.13
   ATP + Glycine + 5-phospho-beta-D-ribosylaminium → H+ + ADP + Orthophosphate + 5-phosphoribosylglycineamide  (chloroplast)
   Genes: PUR2 [At1g09830]

IMP synthesis,MetaCyc:5-aminoimidazole ribonucleotide biosynthesis I,Thiamine metabolism
1. 2-Formamido-5-phospo-ribosyl acetamide cyclo-ligase, EC 6.3.3.1
   ATP + 5-phosphoribosyl-N-formyl glycineamidine → H+ + ADP + Orthophosphate + 5-Aminoimidazole ribonucleotide  (chloroplast)
   Genes: PUR5 [At3g55010]

glutamine synthesis,MetaCyc:ammonia assimilation cycle I,MetaCyc:L-arginine biosynthesis II (acetyl cycle),MetaCyc:glutamate-glutamine shuttle,MetaCyc:L-glutamine biosynthesis I,MetaCyc:Inorganic Nitrogen Assimilation,MetaCyc:ornithine-citrulline shuttle,MetaCyc:ammonia assimilation cycle II
1. Gln synthetase, EC 6.3.1.2
   ATP + Ammonia + L-Glutamate → H+ + ADP + Orthophosphate + L-Glutamine  (chloroplast)
   Genes: GLN1;5 [At1g48470] or GSR2 [At1g66200] or GLN1.3 [At3g17820] or GLN1;4 [At5g16570] or GS2 [At5g35630] or GSR 1 [At5g37600]

Cysteine and methionine metabolism,MetaCyc:L-methionine biosynthesis II,MetaCyc:L-threonine biosynthesis,Glycine, serine and threonine metabolism
1. H-Ser kinase, EC 2.7.1.39
   ATP + Homoserine → H+ + ADP + O-Phosphohomoserine  (chloroplast)
   Genes: HSK [At2g17265]

Purine metabolism,MetaCyc:adenosine ribonucleotides de novo biosynthesis
1. IMP_L-Aspartate ligase, EC 6.3.4.4
   L-Aspartate + Guanosine triphosphate + Inosine 5-Monophosphate → 2 H+ + Orthophosphate + Guanosine diphosphate + adenylo-succinate  (chloroplast)
   Genes: ADSS [At3g57610]

THF recycling,
1. For dehydrogenase, EC 1.2.1.2
   CO2 + NADH ⇌ NAD+ + Formate  (chloroplast)
   Genes: FDH [At5g14780]

NADP synthesis,MetaCyc:NADP biosynthesis,MetaCyc:NAD(P)/NADPH interconversion
1. NAD kinase, EC 2.7.1.23
   ATP + NAD+ → H+ + ADP + NADP+  (chloroplast)
   Genes: NADK2 [At1g21640]

nitrate assimilation,MetaCyc:nitrate reduction II (assimilatory)
1. Fd-NO2 reductase, EC 1.7.7.1
   8 H+ + Nitrite + 6 Reduced ferredoxin → 2 H2O + Ammonia + 6 Oxidized ferredoxin  (chloroplast)
   Genes: NIR1 [At2g15620]

starch synthesis,Starch and sucrose metabolism,MetaCyc:glucose and glucose-1-phosphate degradation,MetaCyc:sucrose biosynthesis II,MetaCyc:D-galactose degradation I (Leloir pathway),MetaCyc:GDP-alpha-D-glucose biosynthesis,MetaCyc:dTDP-beta-L-rhamnose biosynthesis,MetaCyc:UDP-alpha-D-glucose biosynthesis,MetaCyc:starch biosynthesis,MetaCyc:sucrose degradation II (sucrose synthase),Starch and sucrose metabolism
1. Phosphoglucomutase, EC 5.4.2.2
   D-Glucose 6-phosphate ⇌ Glucose 1-phosphate  (chloroplast)
   Genes: PGM3 [At1g23190] or PGM2 [At1g70730] or PGM [At5g51820]

IMP synthesis,MetaCyc:inosine-5'-phosphate biosynthesis II
1. PIMCAR carboxy-lyase, EC 4.1.1.21
   CO2 + 5-Aminoimidazole ribonucleotide → H+ + 5-amino-1-(5-phosphonato-D-ribosyl)imidazolium-4-carboxylate  (chloroplast)
   Genes: AT2G37690 [At2g37690]
2. SAICAR synthetase, EC 6.3.2.6
   ATP + L-Aspartate + 5-amino-1-(5-phosphonato-D-ribosyl)imidazolium-4-carboxylate → 2 H+ + ADP + Orthophosphate + (2S)-2-[5-amino-1-(5-O-phosphonato-beta-D-ribosyl)imidazole-4-carboxamido]succinate  (chloroplast)
   Genes: PUR7 [At3g21110]

pyrophosphate recycling,
1. inorganic PPiase, EC 3.6.1.1
   H2O + Diphosphate, Pyrophosphate → H+ + 2 Orthophosphate  (chloroplast)
   Genes: PPa6 [At5g09650]

Lightreactions,Water-water cycle
1. photosystem I, EC 1.97.1.12
   Photon + Oxidized ferredoxin + Reduced plastocyanin → Reduced ferredoxin + Oxidized plastocyanin  (chloroplast)
   Genes: (psaB [AtCg00340] and psaA [AtCg00350] and psaI [AtCg00510] and psaJ [AtCg00630] and psaC [AtCg01060] and PSAD-2 [At1g03130] and PSAO [At1g08380] and PSAK [At1g30380] and PSAF [At1g31330] and PSAH2 [At1g52230] and PSAG [At1g55670] and PSAE-2 [At2g20260] and PSI-P [At2g46820] and PSAL [At4g12800] and PSAN [At5g64040]) or (psaB [AtCg00340] and psaA [AtCg00350] and psaI [AtCg00510] and psaJ [AtCg00630] and psaC [AtCg01060] and PSAD-2 [At1g03130] and PSAO [At1g08380] and PSAK [At1g30380] and PSAF [At1g31330] and PSAG [At1g55670] and PSAE-2 [At2g20260] and PSI-P [At2g46820] and PSAH-1 [At3g16140] and PSAL [At4g12800] and PSAN [At5g64040]) or (psaB [AtCg00340] and psaA [AtCg00350] and psaI [AtCg00510] and psaJ [AtCg00630] and psaC [AtCg01060] and PSAD-2 [At1g03130] and PSAO [At1g08380] and PSAK [At1g30380] and PSAF [At1g31330] and PSAH2 [At1g52230] and PSAG [At1g55670] and PSI-P [At2g46820] and PSAL [At4g12800] and PSAE-1 [At4g28750] and PSAN [At5g64040]) or (psaB [AtCg00340] and psaA [AtCg00350] and psaI [AtCg00510] and psaJ [AtCg00630] and psaC [AtCg01060] and PSAO [At1g08380] and PSAK [At1g30380] and PSAF [At1g31330] and PSAH2 [At1g52230] and PSAG [At1g55670] and PSAE-2 [At2g20260] and PSI-P [At2g46820] and PSAD-1 [At4g02770] and PSAL [At4g12800] and PSAN [At5g64040]) or (psaB [AtCg00340] and psaA [AtCg00350] and psaI [AtCg00510] and psaJ [AtCg00630] and psaC [AtCg01060] and PSAD-2 [At1g03130] and PSAO [At1g08380] and PSAK [At1g30380] and PSAF [At1g31330] and PSAG [At1g55670] and PSI-P [At2g46820] and PSAH-1 [At3g16140] and PSAL [At4g12800] and PSAE-1 [At4g28750] and PSAN [At5g64040]) or (psaB [AtCg00340] and psaA [AtCg00350] and psaI [AtCg00510] and psaJ [AtCg00630] and psaC [AtCg01060] and PSAO [At1g08380] and PSAK [At1g30380] and PSAF [At1g31330] and PSAG [At1g55670] and PSAE-2 [At2g20260] and PSI-P [At2g46820] and PSAH-1 [At3g16140] and PSAD-1 [At4g02770] and PSAL [At4g12800] and PSAN [At5g64040]) or (psaB [AtCg00340] and psaA [AtCg00350] and psaI [AtCg00510] and psaJ [AtCg00630] and psaC [AtCg01060] and PSAO [At1g08380] and PSAK [At1g30380] and PSAF [At1g31330] and PSAH2 [At1g52230] and PSAG [At1g55670] and PSI-P [At2g46820] and PSAD-1 [At4g02770] and PSAL [At4g12800] and PSAE-1 [At4g28750] and PSAN [At5g64040]) or (psaB [AtCg00340] and psaA [AtCg00350] and psaI [AtCg00510] and psaJ [AtCg00630] and psaC [AtCg01060] and PSAO [At1g08380] and PSAK [At1g30380] and PSAF [At1g31330] and PSAG [At1g55670] and PSI-P [At2g46820] and PSAH-1 [At3g16140] and PSAD-1 [At4g02770] and PSAL [At4g12800] and PSAE-1 [At4g28750] and PSAN [At5g64040])
2. photosystem II, EC 1.10.3.9
   4 Photon [chloroplast] + 2 H2O [chloroplast] + 4 H+ [chloroplast] + 2 Plastoquinone-9 [chloroplast] → O2 [chloroplast] + 2 Plastoquinol-9 [chloroplast] + 4 H+ [thylakoidLumen]
   Genes: (psbA [AtCg00020] and psbK [AtCg00070] and psbI [AtCg00080] and psbM [AtCg00220] and psbD [AtCg00270] and psbC [AtCg00280] and psbZ [AtCg00300] and psbJ [AtCg00550] and psbL [AtCg00560] and psbF [AtCg00570] and psbE [AtCg00580] and psbB [AtCg00680] and psbT [AtCg00690] and psbN [AtCg00700] and psbH [AtCg00710] and PSBP-1 [At1g06680] and NPQ4 [At1g44575] and PSBY [At1g67740] and PSBR [At1g79040] and PSBX [At2g06520] and PSBW [At2g30570] and PSBTN [At3g21055] and PSBO2 [At3g50820] and PSBQ-2 [At4g05180]) or (psbA [AtCg00020] and psbK [AtCg00070] and psbI [AtCg00080] and psbM [AtCg00220] and psbD [AtCg00270] and psbC [AtCg00280] and psbZ [AtCg00300] and psbJ [AtCg00550] and psbL [AtCg00560] and psbF [AtCg00570] and psbE [AtCg00580] and psbB [AtCg00680] and psbT [AtCg00690] and psbN [AtCg00700] and psbH [AtCg00710] and PSBP-1 [At1g06680] and NPQ4 [At1g44575] and PSBY [At1g67740] and PSBR [At1g79040] and PSBX [At2g06520] and PSBW [At2g30570] and PSBTN [At3g21055] and PSBO2 [At3g50820] and PSBQA [At4g21280]) or (psbA [AtCg00020] and psbK [AtCg00070] and psbI [AtCg00080] and psbM [AtCg00220] and psbD [AtCg00270] and psbC [AtCg00280] and psbZ [AtCg00300] and psbJ [AtCg00550] and psbL [AtCg00560] and psbF [AtCg00570] and psbE [AtCg00580] and psbB [AtCg00680] and psbT [AtCg00690] and psbN [AtCg00700] and psbH [AtCg00710] and PSBP-1 [At1g06680] and NPQ4 [At1g44575] and PSBY [At1g67740] and PSBR [At1g79040] and PSBX [At2g06520] and PSBW [At2g30570] and PSBTN [At3g21055] and PSBQ-2 [At4g05180] and PSBO1 [At5g66570]) or (psbA [AtCg00020] and psbK [AtCg00070] and psbI [AtCg00080] and psbM [AtCg00220] and psbD [AtCg00270] and psbC [AtCg00280] and psbZ [AtCg00300] and psbJ [AtCg00550] and psbL [AtCg00560] and psbF [AtCg00570] and psbE [AtCg00580] and psbB [AtCg00680] and psbT [AtCg00690] and psbN [AtCg00700] and psbH [AtCg00710] and PSBP-1 [At1g06680] and NPQ4 [At1g44575] and PSBY [At1g67740] and PSBR [At1g79040] and PSBX [At2g06520] and PSBW [At2g30570] and PSBTN [At3g21055] and PSBQA [At4g21280] and PSBO1 [At5g66570])

Glycolysis / Gluconeogenesis,MetaCyc:glycolysis I (from glucose 6-phosphate),MetaCyc:Rubisco shunt,MetaCyc:glycolysis IV,MetaCyc:glycolysis II (from fructose 6-phosphate)
1. Pyr kinase, EC 2.7.1.40
   H+ + ADP + Phosphoenolpyruvate → ATP + Pyruvate  (chloroplast)
   Genes: (PKp3 [At1g32440] and PKP-ALPHA [At3g22960]) or (PKP-ALPHA [At3g22960] and PKP-BETA1 [At5g52920])

NAD synthesis,MetaCyc:NAD de novo biosynthesis I
1. Quinolinate synthase, EC 2.5.1.72
   Dihydroxyacetone phosphate + iminoaspartate → 2 H2O + H+ + Orthophosphate + quinolinate  (chloroplast)
   Genes: QS [At5g50210]
2. quinolinic acid phosphoribosyltransferase, EC 2.4.2.19
   2 H+ + 5-Phosphoribosyl 1-pyrophosphate + quinolinate → CO2 + Diphosphate, Pyrophosphate + Nicotinic acid ribonucleotide  (chloroplast)
   Genes: QPT [At2g01350]

PRPP synthesis
1. R5P diphosphokinase, EC 2.7.6.1
   ATP + D-Ribose 5-phosphate → H+ + 5-Phosphoribosyl 1-pyrophosphate + Adenosine 5-phosphate  (chloroplast)
   Genes: PRS3 [At1g10700] or PRS2 [At1g32380] or AT2G35390 [At2g35390] or AT2G44530 [At2g44530]

Calvin-Benson cycle,MetaCyc:Calvin-Benson-Bassham cycle,MetaCyc:Rubisco shunt
1. Ru5P kinase, EC 2.7.1.19
   ATP + Ribulose 5-phosphate → H+ + ADP + Ribulose 1,5-bisphosphate  (chloroplast)
   Genes: PRK [At1g32060]
2. RuBisCO, EC 4.1.1.39
   H2O + CO2 + Ribulose 1,5-bisphosphate → 2 H+ + 2 (R)-3-phosphoglycerate + rubisco carboxylation/oxygenation constraint  (chloroplast)
   Genes: (rbcL [AtCg00490] and RBCS1A [At1g67090]) or (rbcL [AtCg00490] and RBCS3B [At5g38410]) or (rbcL [AtCg00490] and RBCS2B [At5g38420]) or (rbcL [AtCg00490] and RBCS1B [At5g38430])

ADN salvage,
1. Ribokinase, EC 2.7.1.15
   ATP + D-Ribose → H+ + ADP + D-Ribose 5-phosphate  (chloroplast)
   Genes: AT1G17160 [At1g17160]

MetaCyc:chorismate biosynthesis from 3-dehydroquinate,Shikimate Pathway
1. SA kinase, EC 2.7.1.71
   ATP + Shikimate → H+ + ADP + Shikimate 3-phosphate  (chloroplast)
   Genes: SK1 [At2g21940] or SK2 [At4g39540]

sulfur assimilation,MetaCyc:assimilatory sulfate reduction IV,MetaCyc:assimilatory sulfate reduction II
1. SO3 reductase, EC 1.8.7.1
   7 H+ + 6 Reduced ferredoxin + Sulfite → 3 H2O + Hydrogen sulfide + 6 Oxidized ferredoxin  (chloroplast)
   Genes: SIR [At5g04590]

UDP-galactose synthesis,MetaCyc:D-galactose detoxification,MetaCyc:UDP-alpha-D-galactose biosynthesis,MetaCyc:D-galactose degradation I (Leloir pathway),MetaCyc:stachyose degradation
1. UDPG epimerase, EC 5.1.3.2
   UDP-Glucose ⇌ UDP-alpha-D-galactose  (chloroplast)
   Genes: EMB2799 [At2g39080]

pyrophosphate recycling,Starch and sucrose metabolism,MetaCyc:sucrose degradation II (sucrose synthase),MetaCyc:UDP-alpha-D-glucose biosynthesis,MetaCyc:sucrose biosynthesis II,MetaCyc:stachyose degradation,Starch and sucrose metabolism
1. UDPG pyrophosphorylase, EC 2.7.7.9
   H+ + Uridine triphosphate + Glucose 1-phosphate ⇌ Diphosphate, Pyrophosphate + UDP-Glucose  (chloroplast)
   Genes: UGP3 [At3g56040]

starch synthesis,Starch and sucrose metabolism,MetaCyc:starch biosynthesis
1. G1P adenylyltransferase, EC 2.7.7.27
   H+ + ATP + Glucose 1-phosphate → Diphosphate, Pyrophosphate + ADP-Glucose  (chloroplast)
   Genes: (APS2 [At1g05610] and APL2 [At1g27680]) or (APS2 [At1g05610] and APL4 [At2g21590]) or (APS2 [At1g05610] and APL3 [At4g39210]) or (APS2 [At1g05610] and APL1 [At5g19220]) or (APL2 [At1g27680] and ADG1 [At5g48300]) or (APL4 [At2g21590] and ADG1 [At5g48300]) or (APL3 [At4g39210] and ADG1 [At5g48300]) or (APL1 [At5g19220] and ADG1 [At5g48300])

fatty acid synthesis,
1. A-CoA carboxylase, EC 6.4.1.2
   ATP + [FA0705] CoA 2:0 [Acetyl coenzyme A] + Bicarbonate → H+ + ADP + Orthophosphate + [FA0705] CoA 3:1;O2 [Malonyl-Coenzyme A]  (chloroplast)
   Genes: (accD [AtCg00500] and CAC3 [At2g38040] and BCCP2 [At5g15530] and CAC2 [At5g35360]) or (accD [AtCg00500] and CAC3 [At2g38040] and CAC1 [At5g16390] and CAC2 [At5g35360])

lysophosphatidic acid synthesis, chloroplast
1. glycerol 3-phosphate acyltransferase, EC 2.3.1.15
   sn-Glycerol 3-phosphate [chloroplast] + [FA0706] 16:0-acp [Hexadecanoyl-[acyl-carrier-protein]] [chloroplast] → Acyl-carrier protein [chloroplast] + [GP1005] LPA(16:0/0:0) [chloroplastMembrane]
   Genes: ATS1 [At1g32200] or SBT3.5 [At1g32940] or AT1G32950 [At1g32950] or SBT3.3 [At1g32960]
2. glycerol 3-phosphate acyltransferase, EC 2.3.1.15
   sn-Glycerol 3-phosphate [chloroplast] + [FA0706] 18:1(9Z)-acp [Oleoyl-(acyl-carrier-protein)] [chloroplast] → Acyl-carrier protein [chloroplast] + [GP1005] LPA(18:1(9Z)/0:0), prokaryotic [chloroplastMembrane]
   Genes: ATS1 [At1g32200] or SBT3.5 [At1g32940] or AT1G32950 [At1g32950] or SBT3.3 [At1g32960]